One subsystem of Escherichia_coli_K12_SEED_model (yw595/SEED), a genome-scale metabolic model of Escherichia coli K-12: 15 reactions and 14 genes.
The model file names no subsystems; reactions are grouped by the subsystem or pathway that their identifiers have in BiGG, VMH, KEGG or MetaCyc, so a group may be only a fragment of its pathway.

reaction | equation | compartment | EC | gene rule | PMID
Nicotinate-nucleotide:dimethylbenzimidazole | Nicotinate ribonucleotide + Dimethylbenzimidazole → H+ + Niacin + alpha-Ribazole 5'-phosphate | cytosol | 2.4.2.21 | peg.1965 | -
alpha-ribazole 5-phosphate phosphatase | H2O + alpha-Ribazole 5'-phosphate → Phosphate + H+ + alpha-Ribazole | cytosol | 3.1.3.73 | peg.639 | -
Adenosylcobalamin 5'-phosphate synthase | alpha-Ribazole + Adenosylcobinamide-GDP → GMP + Calomide | cytosol | 2.7.8.26 | peg.1966 | -
Adenosyl cobinamide kinase | ATP + Adenosyl cobinamide → ADP + H+ + Adenosyl cobinamide phosphate | cytosol | 2.7.1.156 | peg.1967 | -
Adenosyl cobinamide phosphate guanyltransferase | GTP + H+ + Adenosyl cobinamide phosphate → PPi + Adenosylcobinamide-GDP | cytosol | 2.7.7.62 | peg.1967 | -
Protoporphyrin ferro-lyase | Protoporphyrin + Fe2+ → Heme + 2 H+ | cytosol | 4.99.1.1 | peg.471 | -
Heme O synthase | H2O + Heme + Farnesyldiphosphate → PPi + hemeO | cytosol | 2.5.1.- | peg.425 | -
L-Glutamate:tRNA(Glu) ligase (AMP-forming) | ATP + L-Glutamate + H+ + tRNA-Glu → PPi + AMP + L-Glutamyl-tRNA-Glu | cytosol | 6.1.1.24 | peg.2371 | -
L-glutamate-semialdehyde: NADP+ | NADPH + H+ + L-Glutamyl-tRNA-Glu → NADP + L-Glutamate1-semialdehyde + tRNA-Glu | cytosol | 1.2.1.70 | peg.1196 | -
(S)-4-Amino-5-oxopentanoate 4,5-aminomutase | L-Glutamate1-semialdehyde → 5-Aminolevulinate | cytosol | 5.4.3.8 | peg.155 | -
5-Aminolevulinate hydro-lyase(adding 5-aminolevulinate and | 2 5-Aminolevulinate → 2 H2O + H+ + Porphobilinogen | cytosol | 4.2.1.24 | peg.366 | -
Porphobilinogen ammonia-lyase (polymerizing) | H2O + 4 Porphobilinogen → 4 NH3 + Hydroxymethylbilane | cytosol | 4.3.1.8 | peg.3730 | -
Hydroxymethylbilane hydro-lyase(cyclizing) | Hydroxymethylbilane → H2O + UroporphyrinogenIII | cytosol | 4.2.1.75 | peg.3729 | -
Uroporphyrinogen-III carboxy-lyase | 4 H+ + UroporphyrinogenIII → 4 CO2 + CoproporphyrinogenIII | cytosol | 4.1.1.37 | peg.3910 | -
Coproporphyrinogen:oxygen oxidoreductase(decarboxylating) | O2 + 2 H+ + CoproporphyrinogenIII → 2 H2O + 2 CO2 + ProtoporphyrinogenIX | cytosol | 1.3.3.3 | peg.2404 | -

Genes: peg.1966, peg.1965, peg.1967, peg.425, peg.2371, peg.1196, peg.366, peg.3730, peg.3729, peg.3910, peg.2404, peg.471, peg.155, peg.639

Subsystem: Porphyrin and chlorophyll metabolism